1262887.0 (lanl/friendlyNets): Pentose and glucuronate interconversions
Organism: Eubacterium sp. CAG:252
15 reactions and 15 genes.
The model file names no subsystems; reactions are grouped by the subsystem or pathway that their identifiers have in BiGG, VMH, KEGG or MetaCyc, so a group may be only a fragment of its pathway.

1. ATP:D-xylulose 5-phosphotransferase, EC 2.7.1.17
   D-Lyxulose + ATP => D-Xylulose5-phosphate + ADP + H+  (cytosol)
   Genes: CDB69113.1

2. L-ribulose-5-phosphate 4-epimerase, EC 5.1.3.4
   L-ribulose-5-phosphate <=> D-Xylulose5-phosphate  (cytosol)
   Genes: CDB69225.1

3. ATP:D-ribulose 5-phosphotransferase, EC 2.7.1.16, 2.7.1.47
   D-Ribulose + ATP => ADP + H+ + D-Ribulose5-phosphate  (cytosol)
   Genes: CDB67386.1

4. 5-Dehydro-4-deoxy-D-glucuronate ketol-isomerase, EC 5.3.1.17
   5-Dehydro-4-deoxy-D-glucuronate <=> 2,5-Diketo-3-deoxy-D-gluconate  (cytosol)
   Genes: CDB68413.1

5. 2-Dehydro-3-deoxy-D-gluconate:NAD+ 5-oxidoreductase, EC 1.1.1.125, 1.1.1.127
   2-keto-3-deoxygluconate + NAD <=> NADH + H+ + 2,5-Diketo-3-deoxy-D-gluconate  (cytosol)
   Genes: CDB67747.1 or CDB67737.1 or CDB68412.1

6. D-Galacturonate aldose-ketose-isomerase, EC 5.3.1.12
   D-Galacturonate <=> D-Tagaturonate  (cytosol)
   Genes: CDB67989.1

7. D-Altronate:NAD+ 3-oxidoreductase, EC 1.1.1.58
   D-Altronate + NAD <=> NADH + H+ + D-Tagaturonate  (cytosol)
   Genes: CDB67987.1

8. D-Galacturonate aldose-ketose-isomerase, EC 5.3.1.12
   galacturonate <=> D-Tagaturonate  (cytosol)
   Genes: CDB67989.1

9. ATP:L-ribulose 5-phosphotransferase, EC 2.7.1.16
   L-Ribulose + ATP => ADP + H+ + L-ribulose-5-phosphate  (cytosol)
   Genes: CDB67386.1

10. ATP:L-xylulose 1-phosphotransferase, EC 2.7.1.5
   L-Lyxulose + ATP => L-Xylulose 1-phosphate + ADP + H+  (cytosol)
   Genes: CDB67803.1

11. D-altronate hydro-lyase (2-dehydro-3-deoxy-D-gluconate-forming), EC 4.2.1.7
   D-Altronate => H2O + 2-keto-3-deoxygluconate  (cytosol)
   Genes: CDB67986.1

12. D-Mannonate:NAD+ 5-oxidoreductase, EC 1.1.1.57
   D-Mannonate + NAD <=> D-Fructuronate + NADH + H+  (cytosol)
   Genes: CDB69066.1 or CDB67415.1

13. D-glucuronate aldose-ketose-isomerase, EC 5.3.1.12
   Glucuronate <=> D-Fructuronate  (cytosol)
   Genes: CDB67989.1

14. D-mannonate hydro-lyase, EC 4.2.1.8
   D-Mannonate => H2O + 2-keto-3-deoxygluconate  (cytosol)
   Genes: CDB69065.1

15. L-lyxose aldose-ketose-isomerase, EC 5.3.1.-
   L-Lyxulose <=> L-Lyxose  (cytosol)
   Genes: CDB67802.1